One subsystem of Lactobacillus casei UW4 (Tjmoutinho/Lactobacillus), a genome-scale metabolic model of Lacticaseibacillus casei UW4: 6 reactions and 4 genes.
The model file names no subsystems; reactions are grouped by the subsystem or pathway that their identifiers have in BiGG, VMH, KEGG or MetaCyc, so a group may be only a fragment of its pathway.

1. D-erythrose 4-phosphate:NAD+ oxidoreductase, EC 1.2.1.72
   H2O + NAD + D-Erythrose4-phosphate => NADH + 2 H+ + 4-Phosphoerythronate  (cytosol)
   Genes: 1051661_._3_._peg_._882

2. ATP:pyridoxal 5'-phosphotransferase, EC 2.7.1.35
   ATP + Pyridoxal <=> ADP + Pyridoxal phosphate + H+  (cytosol)
   Genes: 1051661_._3_._peg_._523 or 1051661_._3_._peg_._2077

3. O-Phospho-4-hydroxy-L-threonine phospho-lyase (adding water), EC 4.2.3.1
   H2O + 4-(Phosphonooxy)-threonine => Phosphate + 4-Hydroxy-L-threonine  (cytosol)
   Genes: 1051661_._3_._peg_._2078

4. ATP:pyridoxine 5'-phosphotransferase, EC 2.7.1.-, 2.7.1.35
   ATP + Pyridoxol <=> ADP + H+ + Pyridoxine phosphate  (cytosol)
   Genes: 1051661_._3_._peg_._523 or 1051661_._3_._peg_._2077

5. ATP:pyridoxal 5'-phosphotransferase, EC 2.7.1.35
   ATP + PM <=> ADP + H+ + Pyridoxamine phosphate  (cytosol)
   Genes: 1051661_._3_._peg_._523 or 1051661_._3_._peg_._2077

6. Pyridoxal 5-phosphate synthase
   L-Glutamine + Glyceraldehyde3-phosphate + D-Ribulose5-phosphate => 3 H2O + Phosphate + Pyridoxal phosphate + L-Glutamate + H+  (cytosol)

Genes: 1051661_._3_._peg_._882, 1051661_._3_._peg_._523, 1051661_._3_._peg_._2077, 1051661_._3_._peg_._2078

Subsystem: Vitamin B6 metabolism